A KEGG organism pathway
Organism: Paraburkholderia sp. 22B1P (Prokaryotes > Bacteria > Betaproteobacteria > Paraburkholderia)
Genes are placed on KEGG's reference pathway by orthology. The organism may not use every step.
Only part of this genome's gene assignments is listed here.

Reaction sequence 1
1) Pimeloyl-[acyl-carrier protein] => 8-Amino-7-oxononanoate. Pimeloyl-[acyl-carrier protein] + L-Alanine <=> 8-Amino-7-oxononanoate + Acyl-carrier protein + CO2 (R10124, EC 2.3.1.47). Catalysed by 8-amino-7-oxononanoate synthase: bioF (PBP221_02060).
2) New starting compound: Pimeloyl-CoA => 8-Amino-7-oxononanoate. Pimeloyl-CoA + L-Alanine <=> 8-Amino-7-oxononanoate + CoA + CO2 (R03210, EC 2.3.1.47). Catalysed by 8-amino-7-oxononanoate synthase: bioF.
3) 8-Amino-7-oxononanoate => 7,8-Diaminononanoate. S-Adenosyl-L-methionine + 8-Amino-7-oxononanoate <=> S-Adenosyl-4-methylthio-2-oxobutanoate + 7,8-Diaminononanoate (R03231, EC 2.6.1.62). Catalysed by adenosylmethionine---8-amino-7-oxononanoate aminotransferase: bioA (PBP221_02070).
4) 7,8-Diaminononanoate => Dethiobiotin. ATP + 7,8-Diaminononanoate + CO2 <=> ADP + Orthophosphate + Dethiobiotin (R03182, EC 6.3.3.3). Catalysed by dethiobiotin synthetase: bioD (PBP221_02050).
5) Dethiobiotin => Biotin. Dethiobiotin + Sulfur donor + 2 S-Adenosyl-L-methionine + 2 e- + 2 H+ <=> Biotin + 2 L-Methionine + 2 5'-Deoxyadenosine (R01078, EC 2.8.1.6). Catalysed by biotin synthase: bioB (PBP221_02040).

Reaction sequence 2 (genes listed for only part of it)
1) Malonyl-[acyl-carrier protein] => Malonyl-[acp] methyl ester. S-Adenosyl-L-methionine + Malonyl-[acyl-carrier protein] <=> S-Adenosyl-L-homocysteine + Malonyl-[acp] methyl ester (R09543, EC 2.1.1.197). Catalysed by malonyl-CoA O-methyltransferase: PBP221_02870.
2) Malonyl-[acp] methyl ester => 3-Ketoglutaryl-[acp] methyl ester. Malonyl-[acp] methyl ester + Malonyl-[acyl-carrier protein] <=> 3-Ketoglutaryl-[acp] methyl ester + CO2 + Acyl-carrier protein (R10115, EC 2.3.1.179, 2.3.1.41). Catalysed by 3-oxoacyl-[acyl-carrier-protein] synthase I: PBP221_07550, PBP221_07590; 3-oxoacyl-[acyl-carrier-protein] synthase II: PBP221_07580, fabF (PBP221_08980).
3) 3-Ketoglutaryl-[acp] methyl ester => 3-Hydroxyglutaryl-[acp] methyl ester. 3-Ketoglutaryl-[acp] methyl ester + NADPH + H+ <=> 3-Hydroxyglutaryl-[acp] methyl ester + NADP+ (R10116, EC 1.1.1.100). Catalysed by 3-oxoacyl-[acyl-carrier protein] reductase: PBP221_03560, PBP221_05730, PBP221_07570, fabG (PBP221_08960), PBP221_15200, PBP221_19680, PBP221_22840, PBP221_23910, PBP221_46320, PBP221_48460, PBP221_57850, PBP221_59020, PBP221_64140, PBP221_64930, PBP221_69040, fabG (PBP221_78600), PBP221_79000, PBP221_82890, PBP221_86110.
4) 3-Hydroxyglutaryl-[acp] methyl ester => Enoylglutaryl-[acp] methyl ester. 3-Hydroxyglutaryl-[acp] methyl ester <=> Enoylglutaryl-[acp] methyl ester + H2O (R10117, EC 4.2.1.59). Catalysed by 3-hydroxyacyl-[acyl-carrier-protein] dehydratase: fabZ (PBP221_12780).
5) Enoylglutaryl-[acp] methyl ester => Glutaryl-[acp] methyl ester. Enoylglutaryl-[acp] methyl ester + NADPH + H+ <=> Glutaryl-[acp] methyl ester + NADP+ (R10118, EC 1.3.1.10). Catalysed by enoyl-[acyl-carrier protein] reductase I: fabI (PBP221_12200), fabI (PBP221_38840).
6) Glutaryl-[acp] methyl ester => 3-Ketopimeloyl-[acp] methyl ester. Glutaryl-[acp] methyl ester + Malonyl-[acyl-carrier protein] <=> 3-Ketopimeloyl-[acp] methyl ester + CO2 + Acyl-carrier protein (R10119, EC 2.3.1.179, 2.3.1.41). Catalysed by 3-oxoacyl-[acyl-carrier-protein] synthase I: PBP221_07550, PBP221_07590; 3-oxoacyl-[acyl-carrier-protein] synthase II: PBP221_07580, fabF.
7) 3-Ketopimeloyl-[acp] methyl ester => 3-Hydroxypimeloyl-[acp] methyl ester. 3-Ketopimeloyl-[acp] methyl ester + NADPH + H+ <=> 3-Hydroxypimeloyl-[acp] methyl ester + NADP+ (R10120, EC 1.1.1.100). Catalysed by 3-oxoacyl-[acyl-carrier protein] reductase: PBP221_03560, PBP221_05730, PBP221_07570, fabG, PBP221_15200, PBP221_19680, PBP221_22840, PBP221_23910, PBP221_46320, PBP221_48460, PBP221_57850, PBP221_59020, PBP221_64140, PBP221_64930, PBP221_69040, PBP221_79000, PBP221_82890, PBP221_86110.
8) 3-Hydroxypimeloyl-[acp] methyl ester => Enoylpimeloyl-[acp] methyl ester. 3-Hydroxypimeloyl-[acp] methyl ester <=> Enoylpimeloyl-[acp] methyl ester + H2O (R10121, EC 4.2.1.59). Catalysed by 3-hydroxyacyl-[acyl-carrier-protein] dehydratase: fabZ.
9) Enoylpimeloyl-[acp] methyl ester => Pimeloyl-[acyl-carrier protein] methyl ester. Enoylpimeloyl-[acp] methyl ester + NADPH + H+ <=> Pimeloyl-[acyl-carrier protein] methyl ester + NADP+ (R10122, EC 1.3.1.10). Catalysed by enoyl-[acyl-carrier protein] reductase I: fabI.
10) Pimeloyl-[acyl-carrier protein] methyl ester => Pimeloyl-[acyl-carrier protein]. Reaction R09725.

Further reactions
  8-Amino-7-(carboxyamino)nonanoate => Dethiobiotin. 8-Amino-7-(carboxyamino)nonanoate + ATP <=> Dethiobiotin + ADP + Orthophosphate (R12934, EC 6.3.3.3). Catalysed by dethiobiotin synthetase: bioD.
  Biotin => Biotinyl-5'-AMP. ATP + Biotin <=> Diphosphate + Biotinyl-5'-AMP (R01074, EC 6.3.4.15). Catalysed by BirA family transcriptional regulator, biotin operon repressor / biotin---[acetyl-CoA-carboxylase] ligase: PBP221_02390.
  Biotinyl-5'-AMP => Holo-[carboxylase]. Biotinyl-5'-AMP + Apo-[carboxylase] <=> AMP + Holo-[carboxylase] (R05145, EC 6.3.4.15). Catalysed by BirA family transcriptional regulator, biotin operon repressor / biotin---[acetyl-CoA-carboxylase] ligase: PBP221_02390.

This pathway is Biotin metabolism - Paraburkholderia sp. 22B1P.
KEGG pathway pazz00780
Class: Metabolism > Metabolism of cofactors and vitamins

Biotin (vitamin H or vitamin B7) is the essential cofactor of biotin-dependent carboxylases, such as pyruvate carboxylase and acetyl-CoA carboxylase. Mammals cannot synthesize biotin, while in bacteria, fungi, and plants it is synthesized from pimelate thioester through different pathways. In E. coli and many organisms, pimelate thioester is derived from malonyl-ACP. The pathway starts with the methylation to malonyl-ACP methyl ester, followed by the fatty acid chain elongation cycle to form pimeloyl-ACP methyl ester, which is then demethylated to form pimeloyl-ACP. Pimeloyl-ACP is converted to biotin through the final four steps in the biotin bicyclic ring assembly, which are conserved among biotin-producing organisms. In B. subtilis, biotin is derived from pimeloyl-ACP formed by oxidative cleavage of long-chain acyl-ACPs. Some bacteria synthesize biotin from pimeloyl-CoA derived from pimelate. Biotin is covalently attached to biotin-dependent carboxylase by biotin protein ligase, also known as holocarboxylase synthase in mammals, to form an active holocarboxylase. After degradation of the biotinylated carboxylase into biocytin, it is further degraded by biotinidase to release free biotin, which is recycled in holocarboxylase synthesis. Biotin is catabolized by beta-oxidation of the valeric acid side chain or oxidation of sulfur in the heterocyclic ring.

Modules complete in this genome
  Biotin biosynthesis, pimeloyl-ACP/CoA => biotin (M00123)
